One subsystem of Gut microbiome atlas model msp_0713, a genome-scale metabolic model of [Clostridium] citroniae (metagenomic species pangenome msp_0713): 14 reactions.
The model file names no subsystems; reactions are grouped by the subsystem or pathway that their identifiers have in BiGG, VMH, KEGG or MetaCyc, so a group may be only a fragment of its pathway.

reaction | equation | compartment | EC | gene rule | PMID
L-2-Aminoadipate:2-oxoglutarate aminotransferase | 2-Oxoglutarate + L-2-Aminoadipate ⇌ L-Glutamate + 2-Oxoadipate | cytosol | 2.6.1.39 | - | -
Acetyl-L,L-diaminopimelate aminotransferase | 2-Oxoglutarate + N-acetyl-LL-2,6-diaminopimelate ⇌ L-Glutamate + L-2-Acetamido-6-oxopimelate | cytosol | 2.6.1.- | - | -
Acetyl-CoA:L-2,3,4,5-tetrahydrodipicolinate N2-acetyltransferase | H2O + Acetyl-CoA + tetrahydrodipicolinate ⇌ CoA + L-2-Acetamido-6-oxopimelate | cytosol | 2.3.1.89 | - | -
N6-Acetyl-LL-2,6-diaminoheptanedioate amidohydrolase | H2O + N-acetyl-LL-2,6-diaminopimelate → Acetate + LL-2,6-Diaminopimelate | cytosol | 3.5.1.47 | - | -
N-Succinyl-LL-2,6-diaminoheptanedioate amidohydrolase | H2O + N-Succinyl-L-2,6-diaminopimelate ⇌ Succinate + LL-2,6-Diaminopimelate | cytosol | 3.5.1.18 | - | -
LL-2,6-Diaminoheptanedioate 2-epimerase | LL-2,6-Diaminopimelate ⇌ meso-2,6-Diaminopimelate | cytosol | 5.1.1.7 | - | -
meso-2,6-Diaminoheptanedioate carboxy-lyase | H+ + meso-2,6-Diaminopimelate → CO2 + L-Lysine | cytosol | 4.1.1.20 | - | -
UDP-N-acetylmuramoyl-L-alanyl-D-glutamate:meso-2,6- | ATP + meso-2,6-Diaminopimelate + UDP-N-acetylmuramoyl-L-alanyl-D-glutamate → ADP + Phosphate + H+ + UDP-N-acetylmuramoyl-L-alanyl-D-gamma-glutamyl-meso-2-6-diaminopimelate | cytosol | 6.3.2.13 | - | -
UDP-N-acetylmuramoyl-L-alanyl-D-glutamyl-meso-2,6- | ATP + Ala-Ala + UDP-N-acetylmuramoyl-L-alanyl-D-gamma-glutamyl-meso-2-6-diaminopimelate → ADP + Phosphate + H+ + UDP-N-acetylmuramoyl-L-alanyl-D-glutamyl-6-carboxy-L-lysyl-D-alanyl- D-alanine | cytosol | 6.3.2.10, 6.3.2.15 | - | -
LL-2,6-diaminoheptanedioate:2-oxoglutarate aminotransferase | 2-Oxoglutarate + LL-2,6-Diaminopimelate → H2O + L-Glutamate + H+ + tetrahydrodipicolinate | cytosol | 2.6.1.83 | - | -
2,3,4,5-Tetrahydrodipicolinate:NAD+ oxidoreductase | NAD + tetrahydrodipicolinate ⇌ NADH + H+ + Dihydrodipicolinate | cytosol | 1.3.1.26 | - | -
2,3,4,5-Tetrahydrodipicolinate:NADP+ oxidoreductase | NADP + tetrahydrodipicolinate ⇌ NADPH + H+ + Dihydrodipicolinate | cytosol | 1.3.1.26 | - | -
2-Hydroxybutane-1,2,4-tricarboxylate hydro-lyase | Homocitrate ⇌ H2O + cis-Homoaconitate | cytosol | 4.2.1.36, 4.2.1.79 | - | -
Homoisocitrate hydro-lyase | Homoisocitrate ⇌ H2O + cis-Homoaconitate | cytosol | 4.2.1.36 | - | -

Subsystem: Lysine biosynthesis